One subsystem of AGORA2 Mycobacterium abscessus 5S 1212, a genome-scale metabolic model of Mycobacterium abscessus 5S 1212, version 2.01: 36 reactions and 70 genes.
Reactions are grouped by the subsystem they have in other AGORA2 strains.

reaction | equation | compartment | EC | gene rule | PMID
(S)-2-methylbutanoyl-CoA:enzyme N6-(dihydrolipoyl)lysine S-(2-methylbutanoyl)transferase | 2-methylbutanoyl-CoA(4-) + dihydrolipoamide <-> S-(2-Methylbutanoyl)-dihydrolipoamide + CoA | cytoplasm | 2.3.1.168 | HJ86_RS19190 or HJ86_RS06555 | -
3-methylbutanoyl-CoA:enzyme N6-(dihydrolipoyl)lysine | dihydrolipoamide + Isovaleryl-CoA <-> S-(2-Methylbutanoyl)-dihydrolipoamide + CoA | cytoplasm | 2.3.1.168 | HJ86_RS06555 or HJ86_RS19190 | -
(S)-2-methylbutanoyl-coa[c]:acceptor 2,3-oxidoreductase | 2-methylbutanoyl-CoA(4-) + FAD <-> 2-methylcrotonoyl-CoA(4-) + FADH2 | cytoplasm | 1.3.8.1, 1.3.8.7, 1.3.99.12 | HJ86_RS22580 or HJ86_RS13205 | -
3-hydroxyisobutyryl-CoA hydrolase | (S)-3-Hydroxyisobutyryl-CoA + H2O -> 3-hydroxy-2-methylpropanoate + CoA + H+ | cytoplasm | 3.1.2.4 | HJ86_RS22585 | -
3 hydroxyisobutyrate dehydrogenase | 3-hydroxy-2-methylpropanoate + NAD+ -> 2-methyl-3-oxopropanoate + H+ + NADH | cytoplasm | 1.1.1.31 | HJ86_RS22420 or HJ86_RS08255 or HJ86_RS22590 or HJ86_RS24720 or HJ86_RS24710 or HJ86_RS24385 or HJ86_RS10015 | -
methylmalonate-semialdehyde dehydrogenase | 2-methyl-3-oxopropanoate + CoA + NAD+ -> CO2 + NADH + Propanoyl-CoA | cytoplasm | 1.2.1.27 | HJ86_RS22575 | -
(S)-2-methylbutanoyl-CoA:oxygen 2,3-oxidoreductase | 2 2-methylbutanoyl-CoA(4-) + O2 -> 2 2-methylcrotonoyl-CoA(4-) + 2 H2O | cytoplasm | 1.3.8.1 | HJ86_RS09710 or HJ86_RS23330 or HJ86_RS17315 or HJ86_RS13210 or HJ86_RS01295 or HJ86_RS08785 or HJ86_RS17845 or HJ86_RS19670 or HJ86_RS01300 or HJ86_RS23085 or HJ86_RS01230 or HJ86_RS12680 or HJ86_RS12580 or HJ86_RS00170 or HJ86_RS01290 or HJ86_RS15455 or HJ86_RS06580 or HJ86_RS15840 or HJ86_RS05910 or HJ86_RS23345 or HJ86_RS25155 | -
3-Methylbutanoyl-CoA:(acceptor) 2,3-oxidoreductase | FAD + Isovaleryl-CoA <-> 3-methylbut-2-enoyl-CoA(4-) + FADH2 | cytoplasm | 1.3.8.4 | HJ86_RS23400 or HJ86_RS08025 or HJ86_RS23070 | -
Methylcrotonyl-CoA carboxylase | 3-methylbut-2-enoyl-CoA(4-) + ATP + Bicarbonate <-> trans-3-methylglutaconyl-CoA(5-) + ADP + H+ + phosphate | cytoplasm | 6.4.1.4 | HJ86_RS23080 or HJ86_RS08020 or ((HJ86_RS23075 or HJ86_RS08015 or HJ86_RS12620) and unknown gene) | -
(S)-3-Hydroxy-3-methylglutaryl-CoA hydro-lyase | Hydroxymethylglutaryl-CoA <-> trans-3-methylglutaconyl-CoA(5-) + H2O | cytoplasm | 4.2.1.18 | HJ86_RS23090 | -
acyl-CoA dehydrogenase (Isobutiryl-CoA) | 2 isobutyryl-CoA(4-) + O2 -> 2 2-Methylprop-2-enoyl-CoA + 2 H2O | cytoplasm | 1.3.8.1 | HJ86_RS00170 or HJ86_RS01290 or HJ86_RS15455 or HJ86_RS06580 or HJ86_RS15840 or HJ86_RS05910 or HJ86_RS25155 or HJ86_RS23345 or HJ86_RS01300 or HJ86_RS23085 or HJ86_RS17845 or HJ86_RS19670 or HJ86_RS12680 or HJ86_RS12580 or HJ86_RS01230 | -
2-Methylpropanoyl-coa[c]:(acceptor) 2,3-oxidoreductase | FAD + isobutyryl-CoA(4-) <-> 2-Methylprop-2-enoyl-CoA + FADH2 | cytoplasm | 1.3.8.1, 1.3.8.7, 1.3.99.12 | HJ86_RS22580 or HJ86_RS13205 | -
dihydroxy-acid dehydratase (2,3-dihydroxy-3-methylbutanoate) | (R)-2,3-Dihydroxy-3-methylbutanoate -> 3-methyl-2-oxobutanoate + H2O | cytoplasm | 4.2.1.9 | 1001733.3.3585.peg or 1001733.3.3681.peg | -
3-methyl-2-oxobutanoate synthase | 3-Carboxy-3-hydroxy-4-methylpentanoate + CoA + H+ <-> 3-methyl-2-oxobutanoate + Acetyl-CoA + H2O | cytoplasm | 2.3.3.13, 4.1.3.12 | 1001733.3.5184.peg | -
Valine Transaminase | 2-Oxoglutarate + L-valine <-> 3-methyl-2-oxobutanoate + L-glutamate | cytoplasm | 2.6.1.42, 2.6.1.6 | 1001733.3.1263_18.peg | -
Isoleucine Transaminase | 2-Oxoglutarate + L-isoleucine <-> 3-methyl-2-oxopentanoate + L-glutamate | cytoplasm | 2.6.1.42 | 1001733.3.1263_18.peg | -
Leucine Transaminase | 2-Oxoglutarate + L-leucine <-> 4-methyl-2-oxopentanoate + L-glutamate | cytoplasm | 2.6.1.42, 2.6.1.6, 2.6.1.67 | 1001733.3.1263_18.peg | -
2-methylpropanoyl-coa[c]:enzyme N6-(dihydrolipoyl)lysine | dihydrolipoamide + isobutyryl-CoA(4-) <-> S-(2-Methylpropanoyl)-dihydrolipoamide + CoA | cytoplasm | 2.3.1.168 | HJ86_RS19190 or HJ86_RS06555 | -
(2R,3S)-3-methylmalate:NAD+ oxidoreductase | D-erythro-3-Methylmalate + NAD+ -> 2-Oxobutanoate + CO2 + NADH | cytoplasm | - | 1001733.3.2221.peg | -
(S)-2-Aceto-2-hydroxybutanoate pyruvate-lyase (carboxylating) | 2-Oxobutanoate + Hydroxy ethyl Thiamin diphosphate <-> (S)-2-Aceto-2-hydroxybutanoate + Thiamine diphosphate | cytoplasm | 2.2.1.6 | 1001733.3.2234_7.peg or 1001733.3.2235_6.peg | -
(S)-2-Aceto-2-hydroxybutanoate isomerase | (S)-2-Aceto-2-hydroxybutanoate <-> (R)-3-Hydroxy-3-methyl-2-oxopentanoate | cytoplasm | 1.1.1.86, 5.4.99.3 | HJ86_RS14450 | -
(R)-2,3-Dihydroxy-3-methylpentanoate:NADP+ oxidoreductase | (R)-2,3-Dihydroxy-3-methylpentanoate + NADP+ <-> (R)-3-Hydroxy-3-methyl-2-oxopentanoate + H+ + NADPH | cytoplasm | 1.1.1.86 | HJ86_RS14450 | -
ketol-acid reductoisomerase (2-Acetolactate) | (S)-2-Aceto-2-hydroxybutanoate + H+ + NADPH <-> (R)-2,3-Dihydroxy-3-methylpentanoate + NADP+ | cytoplasm | 1.1.1.86 | 1001733.3.2233.peg | -
Dihydroxy-acid dehydratase (2,3-dihydroxy-3-methylpentanoate) | (R)-2,3-Dihydroxy-3-methylpentanoate -> 3-methyl-2-oxopentanoate + H2O | cytoplasm | 4.2.1.9 | 1001733.3.3585.peg or 1001733.3.3681.peg | -
pyruvatethiamin diphosphate acetaldehydetransferase | H+ + Pyruvate + Thiamine diphosphate -> CO2 + Hydroxy ethyl Thiamin diphosphate | cytoplasm | 2.2.1.6 | (HJ86_RS14445 and HJ86_RS14440) or HJ86_RS19565 or (HJ86_RS06550 and HJ86_RS06545) | -
2-Acetolactate pyruvate-lyase (carboxylating) | (S)-2-Acetolactate + Thiamine diphosphate <-> Hydroxy ethyl Thiamin diphosphate + Pyruvate | cytoplasm | 2.2.1.6 | 1001733.3.2234_7.peg or 1001733.3.2235_6.peg | -
Lipoamide synthase | S-Acetyldihydrolipoamide + Thiamine diphosphate -> Hydroxy ethyl Thiamin diphosphate + lipoamide | cytoplasm | 1.2.4.1 | HJ86_RS19565 or (HJ86_RS06550 and HJ86_RS06545) | -
3-isopropylmalate dehydrogenase (EC 1.1.1.85) | 3-Carboxy-2-hydroxy-4-methylpentanoate + NAD+ <-> 3-Carboxy-4-methyl-2-oxopentanoate + H+ + NADH | cytoplasm | 1.1.1.85 | 1001733.3.2221.peg | -
2-Oxo-4-methyl-3-carboxypentanoate decarboxylation | 3-Carboxy-4-methyl-2-oxopentanoate + H+ -> 4-methyl-2-oxopentanoate + CO2 | cytoplasm | 1.1.1.85 | - | -
3-isopropylmalate dehydratase | 3-Carboxy-2-hydroxy-4-methylpentanoate <-> 2-Isopropylmaleate + H2O | cytoplasm | 4.2.1.33 | 1001733.3.2210_16.peg or 1001733.3.2211_15.peg | -
2-isopropylmalate hydratase | 2-Isopropylmaleate + H2O <-> 3-Carboxy-3-hydroxy-4-methylpentanoate | cytoplasm | 4.2.1.33 | 1001733.3.2210_16.peg or 1001733.3.2211_15.peg | -
ketol-acid reductoisomerase (2,3-dihydroxy-3-methylbutanoate) | (R)-2,3-Dihydroxy-3-methylbutanoate + NADP+ <-> (S)-2-Acetolactate + H+ + NADPH | cytoplasm | 1.1.1.86 | 1001733.3.2233.peg | -
(S)-2-Acetolactate isomerase | (S)-2-Acetolactate <-> 2-Oxo-3-hydroxyisovalerate | cytoplasm | 5.4.99.3, 1.1.1.86 | 1001733.3.2233.peg | -
ketol-acid reductoisomerase (2,3-dihydroxy-3-methylbutanoate) | (R)-2,3-Dihydroxy-3-methylbutanoate + NADP+ <-> 2-Oxo-3-hydroxyisovalerate + H+ + NADPH | cytoplasm | 1.1.1.86 | 1001733.3.2233.peg | -
2-Methylacetyl-CoA thiolase | 2-methylacetoacetyl-CoA(4-) + CoA -> Acetyl-CoA + Propanoyl-CoA | cytoplasm | 2.3.1.16 | HJ86_RS24390 or HJ86_RS08460 or HJ86_RS23340 or HJ86_RS01325 or HJ86_RS22560 or HJ86_RS19665 or HJ86_RS21265 or HJ86_RS00415 or HJ86_RS23825 or HJ86_RS13430 or HJ86_RS24455 | -
methylmalonate-semialdehyde dehydrogenase (malonic semialdehyde) | CoA + 3-oxopropanoate + NAD+ -> Acetyl-CoA + CO2 + NADH | cytoplasm | 1.2.1.27 | HJ86_RS22575 | -

Subsystem: Valine, leucine, and isoleucine metabolism